One subsystem of model_Lplantarum (BioSystemsUM/merlinv4_paper), a genome-scale metabolic model of Lactiplantibacillus plantarum WCFS1: 20 reactions and 15 genes.

reaction | equation | compartment | EC | gene rule | PMID
5-(N-Methyl-4,5-dihydro-1H-pyrrol-2-yl)pyridin-2-ol + H2O <=> 6-Hydroxypseudooxynicotine | H2O + 5-(N-Methyl-4,5-dihydro-1H-pyrrol-2-yl)pyridin-2-ol ⇌ 6-Hydroxypseudooxynicotine | inside | 1.5.3.6, 1.5.3.5 | - | -
ATP + NAD+ <=> ADP + NADP+ | ATP + NAD+ ⇌ ADP + NADP+ | inside | 2.7.1.23 | lp_2222 | -
NAD+ + H2O <=> AMP + Nicotinamide D-ribonucleotide | H2O + NAD+ ⇌ AMP + Nicotinamide D-ribonucleotide | inside | 3.6.1.9, 3.6.1.22 | lp_3123 | -
ATP + Nicotinamide D-ribonucleotide <=> Diphosphate + NAD+ | ATP + Nicotinamide D-ribonucleotide ⇌ Diphosphate + NAD+ | inside | 2.7.7.18, 2.7.7.1 | lp_1530 | -
Nicotinamide D-ribonucleotide + H2O <=> Nicotinamide-beta-riboside + Orthophosphate | H2O + Nicotinamide D-ribonucleotide ⇌ Nicotinamide-beta-riboside + Orthophosphate | inside | 3.1.3.5 | lp_2056 or lp_2879 or lp_2147 or lp_3400 | -
Nicotinamide-beta-riboside + H2O <=> Nicotinamide + D-Ribose | H2O + Nicotinamide-beta-riboside ⇌ D-Ribose + Nicotinamide | inside | 3.2.2.1, 3.2.2.3 | lp_2591 or lp_2825 | -
Nicotinate D-ribonucleoside + H2O <=> Nicotinate + D-Ribose | H2O + Nicotinate D-ribonucleoside ⇌ D-Ribose + Nicotinate | inside | 3.2.2.3 | lp_2591 or lp_2825 | -
Nicotinate D-ribonucleoside + Orthophosphate <=> Nicotinate + alpha-D-Ribose 1-phosphate + H+ | Nicotinate D-ribonucleoside + Orthophosphate ⇌ Nicotinate + H+ + alpha-D-Ribose 1-phosphate | inside | 2.4.2.1 | lp_0125 | -
Nicotinate D-ribonucleotide + Diphosphate + ADP + Orthophosphate <=> Nicotinate + 5-Phospho-alpha-D-ribose 1-diphosphate + ATP + H2O + H+ | Diphosphate + ADP + Orthophosphate + Nicotinate D-ribonucleotide ⇌ H2O + Nicotinate + H+ + ATP + 5-Phospho-alpha-D-ribose 1-diphosphate | inside | 6.3.4.21 | lp_0565 or lp_2771 | -
Nicotinamide-beta-riboside + Orthophosphate <=> Nicotinamide + alpha-D-Ribose 1-phosphate | Nicotinamide-beta-riboside + Orthophosphate ⇌ Nicotinamide + alpha-D-Ribose 1-phosphate | inside | 2.4.2.1 | lp_0125 | -
NAD+ + Protein N6-acetyl-L-lysine + H2O <=> Nicotinamide + Protein lysine + O-Acetyl-ADP-ribose + H+ | H2O + Protein N6-acetyl-L-lysine + NAD+ ⇌ O-Acetyl-ADP-ribose + H+ + Nicotinamide + Protein lysine | inside | 2.3.1.286 | lp_0449 | -
NAD+ + Histone N6-acetyl-L-lysine + H2O <=> Nicotinamide + Histone-L-lysine + O-Acetyl-ADP-ribose + H+ | H2O + Histone N6-acetyl-L-lysine + NAD+ ⇌ O-Acetyl-ADP-ribose + H+ + Nicotinamide + Histone-L-lysine | inside | 2.3.1.286 | lp_0449 | -
N-Methylmyosmine + H2O <=> Pseudooxynicotine | H2O + N-Methylmyosmine ⇌ Pseudooxynicotine | inside | - | - | -
2,6-Dihydroxypseudooxynicotine <=> 2,6-Dihydroxy-N-methylmyosmine + H2O | 2,6-Dihydroxypseudooxynicotine ⇌ H2O + 2,6-Dihydroxy-N-methylmyosmine | inside | - | - | -
2 2,3,6-Trihydroxypyridine + 2 Oxygen <=> Blue pigment + 2 Hydrogen peroxide | 2 Oxygen + 2 2,3,6-Trihydroxypyridine ⇌ Blue pigment + 2 Hydrogen peroxide | inside | - | - | -
Succinate semialdehyde + NADP+ + H2O <=> Succinate + NADPH + H+ | H2O + NADP+ + Succinate semialdehyde ⇌ H+ + Succinate + NADPH | inside | 1.2.1.16, 1.2.1.79 | lp_3092 | -
ATP + Deamino-NAD+ + Ammonia <=> AMP + Diphosphate + NAD+ | Ammonia + ATP + Deamino-NAD+ ⇌ Diphosphate + AMP + NAD+ | inside | 6.3.5.1, 6.3.1.5 | lp_0566 | -
Nicotinate D-ribonucleotide + H2O <=> Nicotinate D-ribonucleoside + Orthophosphate | H2O + Nicotinate D-ribonucleotide ⇌ Nicotinate D-ribonucleoside + Orthophosphate | inside | 3.1.3.5 | lp_2056 or lp_3400 or lp_2147 or lp_2879 | -
ATP + Nicotinate D-ribonucleotide <=> Diphosphate + Deamino-NAD+ | ATP + Nicotinate D-ribonucleotide ⇌ Diphosphate + Deamino-NAD+ | inside | 2.7.7.18, 2.7.7.1 | lp_1530 | -
Deamino-NAD+ + H2O <=> AMP + Nicotinate D-ribonucleotide | H2O + Deamino-NAD+ ⇌ AMP + Nicotinate D-ribonucleotide | inside | 3.6.1.9, 3.6.1.22 | lp_3123 | -

Subsystem: Nicotinate and nicotinamide metabolism